Pathway: Metabolic pathways - Pseudoalteromonas piratica (part 2 of 8)
KEGG pathway pseo01100
Organism: Pseudoalteromonas piratica (Prokaryotes > Bacteria > other Gammaproteobacteria > Pseudoalteromonas)
Genes are placed on KEGG's reference pathway by orthology. The organism may not use every step.

Valine/isoleucine biosynthesis, pyruvate => valine / 2-oxobutanoate => isoleucine (module M00019, complete in this genome):
Step 4: (R)-2,3-Dihydroxy-3-methylbutanoate <=> 3-Methyl-2-oxobutanoic acid. (R)-2,3-Dihydroxy-3-methylbutanoate <=> 3-Methyl-2-oxobutanoic acid + H2O (R04441, EC 4.2.1.9). Catalysed by dihydroxy-acid dehydratase: OM33_01715.
Step 5: 3-Methyl-2-oxobutanoic acid <=> L-Valine. L-Valine + 2-Oxoglutarate <=> 3-Methyl-2-oxobutanoic acid + L-Glutamate (R01214, EC 2.6.1.42). Catalysed by branched-chain amino acid aminotransferase: OM33_01720, OM33_18940.
Step 6: New starting compound: 2-Oxobutanoate <=> (S)-2-Aceto-2-hydroxybutanoate. Pyruvate + 2-Oxobutanoate <=> (S)-2-Aceto-2-hydroxybutanoate + CO2 (R08648, EC 2.2.1.6). Catalysed by acetolactate synthase I/II/III large subunit: OM33_01730, OM33_18460; acetolactate synthase I/III small subunit: ilvH; acetolactate synthase II small subunit: OM33_01725.
Step 7: (S)-2-Aceto-2-hydroxybutanoate <=> (R)-3-Hydroxy-3-methyl-2-oxopentanoate (R05069, EC 1.1.1.86). Catalysed by ketol-acid reductoisomerase: OM33_08205.
Step 8: (R)-3-Hydroxy-3-methyl-2-oxopentanoate => (R)-2,3-Dihydroxy-3-methylpentanoate. (R)-2,3-Dihydroxy-3-methylpentanoate + NADP+ <=> (R)-3-Hydroxy-3-methyl-2-oxopentanoate + NADPH + H+ (R05068, EC 1.1.1.86). Catalysed by ketol-acid reductoisomerase: OM33_08205.
Step 9: (R)-2,3-Dihydroxy-3-methylpentanoate <=> (S)-3-Methyl-2-oxopentanoic acid. (R)-2,3-Dihydroxy-3-methylpentanoate <=> (S)-3-Methyl-2-oxopentanoic acid + H2O (R05070, EC 4.2.1.9). Catalysed by dihydroxy-acid dehydratase: OM33_01715.
Step 10: (S)-3-Methyl-2-oxopentanoic acid <=> L-Isoleucine. L-Isoleucine + 2-Oxoglutarate <=> (S)-3-Methyl-2-oxopentanoic acid + L-Glutamate (R02199, EC 2.6.1.42). Catalysed by branched-chain amino acid aminotransferase: OM33_01720, OM33_18940.

De novo purine biosynthesis, PRPP + glutamine => IMP (module M00048, complete in this genome):
Step 1: 5-Phospho-alpha-D-ribose 1-diphosphate + L-Glutamine <=> 5-Phosphoribosylamine. 5-Phosphoribosylamine + Diphosphate + L-Glutamate <=> L-Glutamine + 5-Phospho-alpha-D-ribose 1-diphosphate + H2O (R01072, EC 2.4.2.14). Catalysed by amidophosphoribosyltransferase: OM33_13005.
Step 2: 5-Phosphoribosylamine <=> 5'-Phosphoribosylglycinamide. ATP + 5-Phosphoribosylamine + Glycine <=> ADP + Orthophosphate + 5'-Phosphoribosylglycinamide (R04144, EC 6.3.4.13). Catalysed by phosphoribosylamine---glycine ligase: OM33_05620.
Step 3: 5'-Phosphoribosylglycinamide <=> 5'-Phosphoribosyl-N-formylglycinamide. 10-Formyltetrahydrofolate + 5'-Phosphoribosylglycinamide <=> Tetrahydrofolate + 5'-Phosphoribosyl-N-formylglycinamide (R04325, EC 2.1.2.2). Catalysed by phosphoribosylglycinamide formyltransferase 1: purN (OM33_08825).
Step 4: 5'-Phosphoribosyl-N-formylglycinamide <=> 2-(Formamido)-N1-(5'-phosphoribosyl)acetamidine. ATP + 5'-Phosphoribosyl-N-formylglycinamide + L-Glutamine + H2O <=> ADP + Orthophosphate + 2-(Formamido)-N1-(5'-phosphoribosyl)acetamidine + L-Glutamate (R04463, EC 6.3.5.3). Catalysed by phosphoribosylformylglycinamidine synthase: OM33_00980.
Step 5: 2-(Formamido)-N1-(5'-phosphoribosyl)acetamidine <=> Aminoimidazole ribotide. ATP + 2-(Formamido)-N1-(5'-phosphoribosyl)acetamidine <=> ADP + Orthophosphate + Aminoimidazole ribotide (R04208, EC 6.3.3.1). Catalysed by phosphoribosylformylglycinamidine cyclo-ligase: OM33_08830.
Step 6: Aminoimidazole ribotide <=> 5-Carboxyamino-1-(5-phospho-D-ribosyl)imidazole. ATP + Aminoimidazole ribotide + HCO3- <=> ADP + Orthophosphate + 5-Carboxyamino-1-(5-phospho-D-ribosyl)imidazole (R07404, EC 6.3.4.18). Catalysed by 5-(carboxyamino)imidazole ribonucleotide synthase: OM33_10550.
Step 7: 5-Carboxyamino-1-(5-phospho-D-ribosyl)imidazole <=> 1-(5-Phospho-D-ribosyl)-5-amino-4-imidazolecarboxylate (R07405, EC 5.4.99.18). Catalysed by 5-(carboxyamino)imidazole ribonucleotide mutase: OM33_10545.
Step 8: 1-(5-Phospho-D-ribosyl)-5-amino-4-imidazolecarboxylate <=> 1-(5'-Phosphoribosyl)-5-amino-4-(N-succinocarboxamide)-imidazole. ATP + 1-(5-Phospho-D-ribosyl)-5-amino-4-imidazolecarboxylate + L-Aspartate <=> ADP + Orthophosphate + 1-(5'-Phosphoribosyl)-5-amino-4-(N-succinocarboxamide)-imidazole (R04591, EC 6.3.2.6). Catalysed by phosphoribosylaminoimidazole-succinocarboxamide synthase: OM33_00735.
Step 9: 1-(5'-Phosphoribosyl)-5-amino-4-(N-succinocarboxamide)-imidazole <=> 1-(5'-Phosphoribosyl)-5-amino-4-imidazolecarboxamide. 1-(5'-Phosphoribosyl)-5-amino-4-(N-succinocarboxamide)-imidazole <=> Fumarate + 1-(5'-Phosphoribosyl)-5-amino-4-imidazolecarboxamide (R04559, EC 4.3.2.2). Catalysed by adenylosuccinate lyase: OM33_10340.
Step 10: 1-(5'-Phosphoribosyl)-5-amino-4-imidazolecarboxamide <=> 1-(5'-Phosphoribosyl)-5-formamido-4-imidazolecarboxamide. 10-Formyltetrahydrofolate + 1-(5'-Phosphoribosyl)-5-amino-4-imidazolecarboxamide <=> Tetrahydrofolate + 1-(5'-Phosphoribosyl)-5-formamido-4-imidazolecarboxamide (R04560, EC 2.1.2.3). Catalysed by phosphoribosylaminoimidazolecarboxamide formyltransferase / IMP cyclohydrolase: purH (OM33_05630).
Step 11: 1-(5'-Phosphoribosyl)-5-formamido-4-imidazolecarboxamide <=> IMP. IMP + H2O <=> 1-(5'-Phosphoribosyl)-5-formamido-4-imidazolecarboxamide (R01127, EC 3.5.4.10). Catalysed by phosphoribosylaminoimidazolecarboxamide formyltransferase / IMP cyclohydrolase: purH.

Heme biosynthesis, plants and bacteria, glutamate => heme (module M00121, complete in this genome):
Step 1: L-Glutamate <=> L-Glutamyl-tRNA(Glu). tRNA(Glu) + L-Glutamate + ATP <=> L-Glutamyl-tRNA(Glu) + Diphosphate + AMP (R05578, EC 6.1.1.17). Catalysed by glutamyl-tRNA synthetase: OM33_05990.
Step 2: L-Glutamyl-tRNA(Glu) <=> (S)-4-Amino-5-oxopentanoate. L-Glutamyl-tRNA(Glu) + NADPH + H+ <=> (S)-4-Amino-5-oxopentanoate + tRNA(Glu) + NADP+ (R04109, EC 1.2.1.70). Catalysed by glutamyl-tRNA reductase: hemA (OM33_17975).
Step 3: (S)-4-Amino-5-oxopentanoate <=> 5-Aminolevulinate. 5-Aminolevulinate <=> (S)-4-Amino-5-oxopentanoate (R02272, EC 5.4.3.8). Catalysed by glutamate-1-semialdehyde 2,1-aminomutase: OM33_07150, OM33_14485.
Step 4: 5-Aminolevulinate <=> Porphobilinogen. 2 5-Aminolevulinate <=> Porphobilinogen + 2 H2O (R00036, EC 4.2.1.24). Catalysed by porphobilinogen synthase: OM33_02465.
Step 5: Porphobilinogen <=> Hydroxymethylbilane. 4 Porphobilinogen + H2O <=> Hydroxymethylbilane + 4 Ammonia (R00084, EC 2.5.1.61). Catalysed by hydroxymethylbilane synthase: OM33_03480.
Step 6: Hydroxymethylbilane <=> Uroporphyrinogen III. Hydroxymethylbilane <=> Uroporphyrinogen III + H2O (R03165, EC 4.2.1.75). Catalysed by uroporphyrinogen III methyltransferase / synthase: OM33_03485.
Step 7: Uroporphyrinogen III <=> Coproporphyrinogen III. Uroporphyrinogen III <=> Coproporphyrinogen III + 4 CO2 (R03197, EC 4.1.1.37). Catalysed by uroporphyrinogen decarboxylase: hemE (OM33_04280).
Step 8: Coproporphyrinogen III <=> Protoporphyrinogen IX. Coproporphyrinogen III + Oxygen <=> Protoporphyrinogen IX + 2 CO2 + 2 H2O (R03220, EC 1.3.3.3). Catalysed by coproporphyrinogen III oxidase: OM33_03355. Alternatively: Coproporphyrinogen III + 2 S-Adenosyl-L-methionine <=> Protoporphyrinogen IX + 2 CO2 + 2 L-Methionine + 2 5'-Deoxyadenosine (R06895, EC 1.3.98.3). Catalysed by oxygen-independent coproporphyrinogen III oxidase: OM33_01635.
Step 9: Protoporphyrinogen IX <=> Protoporphyrin. Protoporphyrinogen IX + 3 Acceptor <=> Protoporphyrin + 3 Reduced acceptor (R12605, EC 1.3.99.-). Catalysed by protoporphyrinogen IX oxidase: OM33_14475.
Step 10: Protoporphyrin <=> Heme. Protoporphyrin + Fe2+ <=> Heme + 2 H+ (R00310, EC 4.98.1.1). Catalysed by protoporphyrin/coproporphyrin ferrochelatase: hemH (OM33_01005).

Histidine biosynthesis, PRPP => histidine (module M00026, complete in this genome):
Step 1: 5-Phospho-alpha-D-ribose 1-diphosphate <=> 1-(5-Phospho-D-ribosyl)-ATP. 1-(5-Phospho-D-ribosyl)-ATP + Diphosphate <=> ATP + 5-Phospho-alpha-D-ribose 1-diphosphate (R01071, EC 2.4.2.17). Catalysed by ATP phosphoribosyltransferase: hisG (OM33_18430).
Step 2: 1-(5-Phospho-D-ribosyl)-ATP <=> Phosphoribosyl-AMP. 1-(5-Phospho-D-ribosyl)-ATP + H2O <=> Phosphoribosyl-AMP + Diphosphate (R04035, EC 3.6.1.31). Catalysed by phosphoribosyl-AMP cyclohydrolase / phosphoribosyl-ATP pyrophosphohydrolase: OM33_18395.
Step 3: Phosphoribosyl-AMP <=> 5-(5-Phospho-D-ribosylaminoformimino)-1-(5-phosphoribosyl)-imidazole-4-carboxamide. Phosphoribosyl-AMP + H2O <=> 5-(5-Phospho-D-ribosylaminoformimino)-1-(5-phosphoribosyl)-imidazole-4-carboxamide (R04037, EC 3.5.4.19). Catalysed by phosphoribosyl-AMP cyclohydrolase / phosphoribosyl-ATP pyrophosphohydrolase: OM33_18395.
Step 4: 5-(5-Phospho-D-ribosylaminoformimino)-1-(5-phosphoribosyl)-imidazole-4-carboxamide <=> N-(5'-Phospho-D-1'-ribulosylformimino)-5-amino-1-(5''-phospho-D-ribosyl)-4-imidazolecarboxamide (R04640, EC 5.3.1.16). Catalysed by phosphoribosylformimino-5-aminoimidazole carboxamide ribotide isomerase: OM33_18405.
Step 5: N-(5'-Phospho-D-1'-ribulosylformimino)-5-amino-1-(5''-phospho-D-ribosyl)-4-imidazolecarboxamide <=> D-erythro-1-(Imidazol-4-yl)glycerol 3-phosphate. N-(5'-Phospho-D-1'-ribulosylformimino)-5-amino-1-(5''-phospho-D-ribosyl)-4-imidazolecarboxamide + L-Glutamine <=> D-erythro-1-(Imidazol-4-yl)glycerol 3-phosphate + 1-(5'-Phosphoribosyl)-5-amino-4-imidazolecarboxamide + L-Glutamate (R04558, EC 4.3.2.10). Catalysed by imidazole glycerol-phosphate synthase subunit HisF: OM33_18400; imidazole glycerol-phosphate synthase subunit HisH: OM33_18410.
Step 6: D-erythro-1-(Imidazol-4-yl)glycerol 3-phosphate <=> 3-(Imidazol-4-yl)-2-oxopropyl phosphate. D-erythro-1-(Imidazol-4-yl)glycerol 3-phosphate <=> 3-(Imidazol-4-yl)-2-oxopropyl phosphate + H2O (R03457, EC 4.2.1.19). Catalysed by imidazoleglycerol-phosphate dehydratase / histidinol-phosphatase: OM33_18415.
Step 7: 3-(Imidazol-4-yl)-2-oxopropyl phosphate <=> L-Histidinol phosphate. L-Histidinol phosphate + 2-Oxoglutarate <=> 3-(Imidazol-4-yl)-2-oxopropyl phosphate + L-Glutamate (R03243, EC 2.6.1.9). Catalysed by histidinol-phosphate aminotransferase: OM33_18420.
Step 8: L-Histidinol phosphate <=> L-Histidinol. L-Histidinol phosphate + H2O <=> L-Histidinol + Orthophosphate (R03013, EC 3.1.3.15). Catalysed by imidazoleglycerol-phosphate dehydratase / histidinol-phosphatase: OM33_18415.
Step 9: L-Histidinol <=> L-Histidinal. L-Histidinol + NAD+ <=> L-Histidinal + NADH + H+ (R03012, EC 1.1.1.23). Catalysed by histidinol dehydrogenase: hisD (OM33_18425).
Step 10: L-Histidinal <=> L-Histidine. L-Histidinal + H2O + NAD+ <=> L-Histidine + NADH + H+ (R01163, EC 1.1.1.23). Catalysed by histidinol dehydrogenase: hisD.

Glycolysis (Embden-Meyerhof pathway), glucose => pyruvate (module M00001, complete in this genome):
Step 1: alpha-D-Glucose <=> alpha-D-Glucose 6-phosphate. ATP + alpha-D-Glucose <=> ADP + alpha-D-Glucose 6-phosphate (R01786, EC 2.7.1.2). Catalysed by glucokinase: OM33_09850; glucokinase: OM33_20640.
Step 2: alpha-D-Glucose 6-phosphate <=> D-Fructose 6-phosphate. Reaction R13199 (OM33_06700, pgi), as in step 9 of module M00004.
Step 3: D-Fructose 6-phosphate <=> D-Fructose 1,6-bisphosphate. ATP + D-Fructose 6-phosphate <=> ADP + D-Fructose 1,6-bisphosphate (R00756, EC 2.7.1.11). Catalysed by 6-phosphofructokinase 1: OM33_10175.
Step 4: D-Fructose 1,6-bisphosphate <=> Glycerone phosphate + D-Glyceraldehyde 3-phosphate (R01068, EC 4.1.2.13). Catalysed by fructose-bisphosphate aldolase, class II: OM33_05800.
Step 5: Glycerone phosphate <=> D-Glyceraldehyde 3-phosphate. D-Glyceraldehyde 3-phosphate <=> Glycerone phosphate (R01015, EC 5.3.1.1). Catalysed by triosephosphate isomerase (TIM): OM33_08345.
Step 6: D-Glyceraldehyde 3-phosphate <=> 3-Phospho-D-glyceroyl phosphate. D-Glyceraldehyde 3-phosphate + Orthophosphate + NAD+ <=> 3-Phospho-D-glyceroyl phosphate + NADH + H+ (R01061, EC 1.2.1.12). Catalysed by glyceraldehyde 3-phosphate dehydrogenase (phosphorylating): gapA (OM33_09870), OM33_11480.
Step 7: 3-Phospho-D-glyceroyl phosphate <=> 3-Phospho-D-glycerate. ATP + 3-Phospho-D-glycerate <=> ADP + 3-Phospho-D-glyceroyl phosphate (R01512, EC 2.7.2.3). Catalysed by phosphoglycerate kinase: OM33_05795.
Step 8: 3-Phospho-D-glycerate <=> 2-Phospho-D-glycerate. 2-Phospho-D-glycerate <=> 3-Phospho-D-glycerate (R01518, EC 5.4.2.12). Catalysed by 2,3-bisphosphoglycerate-independent phosphoglycerate mutase: OM33_13975.
Step 9: 2-Phospho-D-glycerate <=> Phosphoenolpyruvate. 2-Phospho-D-glycerate <=> Phosphoenolpyruvate + H2O (R00658, EC 4.2.1.11). Catalysed by enolase 1/2/3: eno (OM33_06945).
Step 10: Phosphoenolpyruvate <=> Pyruvate. ATP + Pyruvate <=> ADP + Phosphoenolpyruvate (R00200, EC 2.7.1.40). Catalysed by pyruvate kinase: OM33_11220.

Lysine biosynthesis, succinyl-DAP pathway, aspartate => lysine (module M00016, complete in this genome):
Step 1: L-Aspartate <=> 4-Phospho-L-aspartate. ATP + L-Aspartate <=> ADP + 4-Phospho-L-aspartate (R00480, EC 2.7.2.4). Catalysed by aspartate kinase: OM33_11815, OM33_13350; bifunctional aspartokinase / homoserine dehydrogenase 1: thrA (OM33_06670); bifunctional aspartokinase / homoserine dehydrogenase 2: OM33_01465.
Step 2: 4-Phospho-L-aspartate <=> L-Aspartate 4-semialdehyde. L-Aspartate 4-semialdehyde + Orthophosphate + NADP+ <=> 4-Phospho-L-aspartate + NADPH + H+ (R02291, EC 1.2.1.11). Catalysed by aspartate-semialdehyde dehydrogenase: OM33_13040, OM33_18655.
Step 3: L-Aspartate 4-semialdehyde <=> (2S,4S)-4-Hydroxy-2,3,4,5-tetrahydrodipicolinate. L-Aspartate 4-semialdehyde + Pyruvate <=> (2S,4S)-4-Hydroxy-2,3,4,5-tetrahydrodipicolinate + H2O (R10147, EC 4.3.3.7). Catalysed by 4-hydroxy-tetrahydrodipicolinate synthase: OM33_01755, OM33_18855.
Step 4: (2S,4S)-4-Hydroxy-2,3,4,5-tetrahydrodipicolinate <=> 2,3,4,5-Tetrahydrodipicolinate. 2,3,4,5-Tetrahydrodipicolinate + NAD+ + H2O <=> (2S,4S)-4-Hydroxy-2,3,4,5-tetrahydrodipicolinate + NADH + H+ (R04198, EC 1.17.1.8). Catalysed by 4-hydroxy-tetrahydrodipicolinate reductase: OM33_20595. Alternatively: 2,3,4,5-Tetrahydrodipicolinate + NADP+ + H2O <=> (2S,4S)-4-Hydroxy-2,3,4,5-tetrahydrodipicolinate + NADPH + H+ (R04199, EC 1.17.1.8). Catalysed by 4-hydroxy-tetrahydrodipicolinate reductase: OM33_20595.
Step 5: 2,3,4,5-Tetrahydrodipicolinate <=> N-Succinyl-2-L-amino-6-oxoheptanedioate. Succinyl-CoA + 2,3,4,5-Tetrahydrodipicolinate + H2O <=> CoA + N-Succinyl-2-L-amino-6-oxoheptanedioate (R04365, EC 2.3.1.117). Catalysed by 2,3,4,5-tetrahydropyridine-2,6-dicarboxylate N-succinyltransferase: OM33_01760, dapD (OM33_12840).
Step 6: N-Succinyl-2-L-amino-6-oxoheptanedioate <=> N-Succinyl-LL-2,6-diaminoheptanedioate. N-Succinyl-LL-2,6-diaminoheptanedioate + 2-Oxoglutarate <=> N-Succinyl-2-L-amino-6-oxoheptanedioate + L-Glutamate (R04475, EC 2.6.1.17). Catalysed by acetylornithine/N-succinyldiaminopimelate aminotransferase: OM33_01380, OM33_18805.
Step 7: N-Succinyl-LL-2,6-diaminoheptanedioate <=> LL-2,6-Diaminoheptanedioate. N-Succinyl-LL-2,6-diaminoheptanedioate + H2O <=> Succinate + LL-2,6-Diaminoheptanedioate (R02734, EC 3.5.1.18). Catalysed by succinyl-diaminopimelate desuccinylase: OM33_09665.
Step 8: LL-2,6-Diaminoheptanedioate <=> meso-2,6-Diaminoheptanedioate (R02735, EC 5.1.1.7). Catalysed by diaminopimelate epimerase: dapF (OM33_03455).
Step 9: meso-2,6-Diaminoheptanedioate <=> L-Lysine. meso-2,6-Diaminoheptanedioate <=> L-Lysine + CO2 (R00451, EC 4.1.1.20). Catalysed by diaminopimelate decarboxylase: OM33_01765, OM33_03460.

Methionine biosynthesis, aspartate => homoserine => methionine (module M00017, complete in this genome):
Step 1: L-Aspartate <=> 4-Phospho-L-aspartate. Reaction R00480 (OM33_11815, OM33_13350, thrA, OM33_01465), as in step 1 of module M00016.
Step 2: 4-Phospho-L-aspartate <=> L-Aspartate 4-semialdehyde. Reaction R02291 (OM33_13040, OM33_18655), as in step 2 of module M00016.
Step 3: L-Aspartate 4-semialdehyde <=> L-Homoserine. L-Homoserine + NAD+ <=> L-Aspartate 4-semialdehyde + NADH + H+ (R01773, EC 1.1.1.3). Catalysed by bifunctional aspartokinase / homoserine dehydrogenase 1: thrA; bifunctional aspartokinase / homoserine dehydrogenase 2: OM33_01465. Alternatively: L-Homoserine + NADP+ <=> L-Aspartate 4-semialdehyde + NADPH + H+ (R01775, EC 1.1.1.3). Catalysed by bifunctional aspartokinase / homoserine dehydrogenase 1: thrA; bifunctional aspartokinase / homoserine dehydrogenase 2: OM33_01465.
Step 4: L-Homoserine <=> O-Succinyl-L-homoserine. Succinyl-CoA + L-Homoserine <=> CoA + O-Succinyl-L-homoserine (R01777, EC 2.3.1.46). Catalysed by homoserine O-acetyltransferase/O-succinyltransferase: OM33_15540; homoserine O-succinyltransferase/O-acetyltransferase: OM33_00085.
Step 5: O-Succinyl-L-homoserine <=> L-Cystathionine. O-Succinyl-L-homoserine + L-Cysteine <=> L-Cystathionine + Succinate (R03260, EC 2.5.1.48). Catalysed by cystathionine gamma-synthase: OM33_01470.
Step 6: From the product of step 3: L-Homoserine <=> O-Phospho-L-homoserine. ATP + L-Homoserine <=> ADP + O-Phospho-L-homoserine (R01771, EC 2.7.1.39). Catalysed by homoserine kinase: OM33_06675.
Step 7: O-Phospho-L-homoserine <=> L-Cystathionine. Reaction R13363. No gene is listed for this step.
Step 8: L-Cystathionine <=> L-Homocysteine. L-Cystathionine + H2O <=> L-Homocysteine + Ammonia + Pyruvate (R01286, EC 4.4.1.13). Catalysed by cysteine-S-conjugate beta-lyase: OM33_11625.
Step 9: L-Homocysteine <=> L-Methionine. 5-Methyltetrahydrofolate + L-Homocysteine <=> Tetrahydrofolate + L-Methionine (R00946, EC 2.1.1.13). Catalysed by 5-methyltetrahydrofolate--homocysteine methyltransferase: OM33_00075. Alternatively: 5-Methyltetrahydropteroyltri-L-glutamate + L-Homocysteine <=> Tetrahydropteroyltri-L-glutamate + L-Methionine (R04405, EC 2.1.1.14). Catalysed by 5-methyltetrahydropteroyltriglutamate--homocysteine methyltransferase: OM33_16825.

Riboflavin biosynthesis, plants and bacteria, GTP => riboflavin/FMN/FAD (module M00125, complete in this genome):
Step 1: GTP <=> 2,5-Diamino-6-(5-phospho-D-ribosylamino)pyrimidin-4(3H)-one. GTP + 4 H2O <=> Formate + 2,5-Diamino-6-(5-phospho-D-ribosylamino)pyrimidin-4(3H)-one + 2 Orthophosphate (R00425, EC 3.5.4.25). Catalysed by GTP cyclohydrolase II: OM33_13370; 3,4-dihydroxy 2-butanone 4-phosphate synthase / GTP cyclohydrolase II: OM33_13580.
Step 2: 2,5-Diamino-6-(5-phospho-D-ribosylamino)pyrimidin-4(3H)-one <=> 5-Amino-6-(5'-phosphoribosylamino)uracil. 2,5-Diamino-6-(5-phospho-D-ribosylamino)pyrimidin-4(3H)-one + H2O <=> 5-Amino-6-(5'-phosphoribosylamino)uracil + Ammonia (R03459, EC 3.5.4.26). Catalysed by diaminohydroxyphosphoribosylaminopyrimidine deaminase / 5-amino-6-(5-phosphoribosylamino)uracil reductase: ribD (OM33_13590).
Step 3: 5-Amino-6-(5'-phosphoribosylamino)uracil <=> 5-Amino-6-(5'-phospho-D-ribitylamino)uracil. 5-Amino-6-(5'-phospho-D-ribitylamino)uracil + NADP+ <=> 5-Amino-6-(5'-phosphoribosylamino)uracil + NADPH + H+ (R03458, EC 1.1.1.193). Catalysed by diaminohydroxyphosphoribosylaminopyrimidine deaminase / 5-amino-6-(5-phosphoribosylamino)uracil reductase: ribD.
Step 4: 5-Amino-6-(5'-phospho-D-ribitylamino)uracil <=> 5-Amino-6-(1-D-ribitylamino)uracil. 5-Amino-6-(5'-phospho-D-ribitylamino)uracil + H2O <=> 5-Amino-6-(1-D-ribitylamino)uracil + Orthophosphate (R07280, EC 3.1.3.104). Catalysed by FMN hydrolase / 5-amino-6-(5-phospho-D-ribitylamino)uracil phosphatase: OM33_03440.
Step 5: New starting compound: D-Ribulose 5-phosphate <=> L-3,4-Dihydroxybutan-2-one 4-phosphate. D-Ribulose 5-phosphate <=> L-3,4-Dihydroxybutan-2-one 4-phosphate + Formate (R07281, EC 4.1.99.12). Catalysed by 3,4-dihydroxy 2-butanone 4-phosphate synthase / GTP cyclohydrolase II: OM33_13580.
Step 6: 5-Amino-6-(1-D-ribitylamino)uracil + L-3,4-Dihydroxybutan-2-one 4-phosphate <=> 6,7-Dimethyl-8-(D-ribityl)lumazine. 5-Amino-6-(1-D-ribitylamino)uracil + L-3,4-Dihydroxybutan-2-one 4-phosphate <=> 6,7-Dimethyl-8-(D-ribityl)lumazine + 2 H2O + Orthophosphate (R04457, EC 2.5.1.78). Catalysed by 6,7-dimethyl-8-ribityllumazine synthase: ribH (OM33_13575).
Step 7: 6,7-Dimethyl-8-(D-ribityl)lumazine <=> Riboflavin. 2 6,7-Dimethyl-8-(D-ribityl)lumazine <=> Riboflavin + 5-Amino-6-(1-D-ribitylamino)uracil (R00066, EC 2.5.1.9). Catalysed by riboflavin synthase: OM33_10050, OM33_13585.
Step 8: Riboflavin <=> FMN. ATP + Riboflavin <=> ADP + FMN (R00549, EC 2.7.1.26). Catalysed by riboflavin kinase / FMN adenylyltransferase: OM33_07475.
Step 9: FMN <=> FAD. ATP + FMN <=> Diphosphate + FAD (R00161, EC 2.7.7.2). Catalysed by riboflavin kinase / FMN adenylyltransferase: OM33_07475.

Leucine degradation, leucine => acetoacetate + acetyl-CoA (module M00036, complete in this genome):
Step 1: L-Leucine <=> 4-Methyl-2-oxopentanoate. L-Leucine + 2-Oxoglutarate <=> 4-Methyl-2-oxopentanoate + L-Glutamate (R01090, EC 2.6.1.42). Catalysed by branched-chain amino acid aminotransferase: OM33_01720, OM33_18940.
Step 2: 4-Methyl-2-oxopentanoate + Enzyme N6-(lipoyl)lysine => [Dihydrolipoyllysine-residue (2-methylpropanoyl)transferase] S-(3-methylbutanoyl)dihydrolipoyllysine. 4-Methyl-2-oxopentanoate + Thiamin diphosphate <=> 3-Methyl-1-hydroxybutyl-ThPP + CO2 (R07601, EC 1.2.4.4). Catalysed by 2-oxoisovalerate dehydrogenase E1 component subunit alpha: OM33_10875; 2-oxoisovalerate dehydrogenase E1 component subunit beta: OM33_10870. Then: 3-Methyl-1-hydroxybutyl-ThPP + Enzyme N6-(lipoyl)lysine <=> [Dihydrolipoyllysine-residue (2-methylpropanoyl)transferase] S-(3-methylbutanoyl)dihydrolipoyllysine + Thiamin diphosphate (R07602, EC 1.2.4.4). Catalysed by 2-oxoisovalerate dehydrogenase E1 component subunit alpha: OM33_10875; 2-oxoisovalerate dehydrogenase E1 component subunit beta: OM33_10870.
Step 3: [Dihydrolipoyllysine-residue (2-methylpropanoyl)transferase] S-(3-methylbutanoyl)dihydrolipoyllysine <=> 3-Methylbutanoyl-CoA + Enzyme N6-(dihydrolipoyl)lysine. 3-Methylbutanoyl-CoA + Enzyme N6-(dihydrolipoyl)lysine <=> CoA + [Dihydrolipoyllysine-residue (2-methylpropanoyl)transferase] S-(3-methylbutanoyl)dihydrolipoyllysine (R04097, EC 2.3.1.168). Catalysed by 2-oxoisovalerate dehydrogenase E2 component (dihydrolipoyl transacylase): OM33_10865.
Step 4: Enzyme N6-(dihydrolipoyl)lysine <=> Enzyme N6-(lipoyl)lysine. Reaction R07618 (OM33_13845), as in step 6 of module M00009.
Step 5: From the product of step 3: 3-Methylbutanoyl-CoA <=> 3-Methylcrotonyl-CoA. 3-Methylbutanoyl-CoA + FAD <=> 3-Methylcrotonyl-CoA + FADH2 (R04095, EC 1.3.8.4). Catalysed by isovaleryl-CoA dehydrogenase: OM33_10710.
Step 6: 3-Methylcrotonyl-CoA <=> 3-Methylglutaconyl-CoA. ATP + 3-Methylcrotonyl-CoA + HCO3- <=> ADP + Orthophosphate + 3-Methylglutaconyl-CoA (R04138, EC 6.4.1.4). Catalysed by 3-methylcrotonyl-CoA carboxylase alpha subunit: OM33_10695; 3-methylcrotonyl-CoA carboxylase beta subunit: OM33_10705.
Step 7: 3-Methylglutaconyl-CoA <=> (S)-3-Hydroxy-3-methylglutaryl-CoA. (S)-3-Hydroxy-3-methylglutaryl-CoA <=> 3-Methylglutaconyl-CoA + H2O (R02085, EC 4.2.1.18). Catalysed by methylglutaconyl-CoA hydratase: OM33_10700.
Step 8: (S)-3-Hydroxy-3-methylglutaryl-CoA <=> Acetoacetate. (S)-3-Hydroxy-3-methylglutaryl-CoA <=> Acetyl-CoA + Acetoacetate (R01360, EC 4.1.3.4). Catalysed by hydroxymethylglutaryl-CoA lyase: OM33_10690.

Ubiquinone biosynthesis, prokaryotes, chorismate (+ polyprenyl-PP) => ubiquinol (module M00117, complete in this genome):
Step 1: Chorismate <=> 4-Hydroxybenzoate. 4-Hydroxybenzoate + Pyruvate <=> Chorismate (R01302, EC 4.1.3.40). Catalysed by chorismate lyase: OM33_06590.
Step 2: 4-Hydroxybenzoate + all-trans-Polyprenyl diphosphate <=> 4-Hydroxy-3-polyprenylbenzoate. all-trans-Polyprenyl diphosphate + 4-Hydroxybenzoate <=> 4-Hydroxy-3-polyprenylbenzoate + Diphosphate (R05000, EC 2.5.1.39). Catalysed by 4-hydroxybenzoate polyprenyltransferase: ubiA (OM33_06595).
Step 3: 4-Hydroxy-3-polyprenylbenzoate <=> 2-Polyprenylphenol. 2-Polyprenylphenol + CO2 <=> 4-Hydroxy-3-polyprenylbenzoate (R04985, EC 4.1.1.98). Catalysed by 4-hydroxy-3-polyprenylbenzoate decarboxylase: OM33_03520; flavin prenyltransferase: OM33_00345.
Step 4: 2-Polyprenylphenol <=> 2-Polyprenyl-6-hydroxyphenol. 2-Polyprenylphenol + NADPH + H+ + Oxygen <=> 2-Polyprenyl-6-hydroxyphenol + NADP+ + H2O (R08768, EC 1.14.13.240). Catalysed by 2-polyprenylphenol 6-hydroxylase: OM33_13130.
Step 5: 2-Polyprenyl-6-hydroxyphenol <=> 2-Polyprenyl-6-methoxyphenol. 2-Polyprenyl-6-hydroxyphenol + S-Adenosyl-L-methionine <=> 2-Polyprenyl-6-methoxyphenol + S-Adenosyl-L-homocysteine (R08769, EC 2.1.1.222). Catalysed by 2-polyprenyl-6-hydroxyphenyl methylase / 3-demethylubiquinone-9 3-methyltransferase: OM33_10610.
Step 6: 2-Polyprenyl-6-methoxyphenol <=> 2-Methoxy-6-all-trans-polyprenyl-1,4-benzoquinol. 2-Polyprenyl-6-methoxyphenol + Oxygen <=> 2-Methoxy-6-all-trans-polyprenyl-1,4-benzoquinol + H2O (R12658, EC 1.14.13.-). Catalysed by 2-octaprenyl-6-methoxyphenol hydroxylase: OM33_13135.
Step 7: 2-Methoxy-6-all-trans-polyprenyl-1,4-benzoquinol <=> 5-Methoxy-2-methyl-3-(all-trans-polyprenyl)benzene-1,4-diol. S-Adenosyl-L-methionine + 2-Methoxy-6-all-trans-polyprenyl-1,4-benzoquinol <=> S-Adenosyl-L-homocysteine + 5-Methoxy-2-methyl-3-(all-trans-polyprenyl)benzene-1,4-diol (R09737, EC 2.1.1.201). Catalysed by demethylmenaquinone methyltransferase / 2-methoxy-6-polyprenyl-1,4-benzoquinol methylase: ubiE (OM33_02420).
Step 8: 5-Methoxy-2-methyl-3-(all-trans-polyprenyl)benzene-1,4-diol <=> 3-Demethylubiquinol. 5-Methoxy-2-methyl-3-(all-trans-polyprenyl)benzene-1,4-diol + Reduced acceptor + Oxygen <=> 3-Demethylubiquinol + Acceptor + H2O (R12067, EC 1.14.99.60). Catalysed by 3-demethoxyubiquinol 3-hydroxylase: OM33_09130.
Step 9: 3-Demethylubiquinol <=> Ubiquinol. S-Adenosyl-L-methionine + 3-Demethylubiquinol <=> S-Adenosyl-L-homocysteine + Ubiquinol (R12657, EC 2.1.1.64). Catalysed by 2-polyprenyl-6-hydroxyphenyl methylase / 3-demethylubiquinone-9 3-methyltransferase: OM33_10610.

Deoxyribonucleotide biosynthesis, ADP/GDP/CDP/UDP => dATP/dGTP/dCTP/dUTP (module M00053, complete in this genome):
Step 1: ADP <=> dADP. dADP + Thioredoxin disulfide + H2O <=> Thioredoxin + ADP (R02017, EC 1.17.4.1). Catalysed by ribonucleoside-diphosphate reductase alpha chain: OM33_10600; ribonucleoside-diphosphate reductase beta chain: OM33_10595.
Step 2: dADP <=> dATP. ATP + dADP <=> ADP + dATP (R01137, EC 2.7.4.6). Catalysed by nucleoside-diphosphate kinase: OM33_06400.
Step 3: New starting compound: GDP <=> dGDP. dGDP + Thioredoxin disulfide + H2O <=> GDP + Thioredoxin (R02019, EC 1.17.4.1). Catalysed by ribonucleoside-diphosphate reductase alpha chain: OM33_10600; ribonucleoside-diphosphate reductase beta chain: OM33_10595.
Step 4: dGDP <=> dGTP. ATP + dGDP <=> ADP + dGTP (R01857, EC 2.7.4.6). Catalysed by nucleoside-diphosphate kinase: OM33_06400.
Step 5: New starting compound: CDP <=> dCDP. dCDP + Thioredoxin disulfide + H2O <=> Thioredoxin + CDP (R02024, EC 1.17.4.1). Catalysed by ribonucleoside-diphosphate reductase alpha chain: OM33_10600; ribonucleoside-diphosphate reductase beta chain: OM33_10595.
Step 6: dCDP <=> dCTP. ATP + dCDP <=> ADP + dCTP (R02326, EC 2.7.4.6). Catalysed by nucleoside-diphosphate kinase: OM33_06400.
Step 7: New starting compound: UDP <=> dUDP. dUDP + Thioredoxin disulfide + H2O <=> Thioredoxin + UDP (R02018, EC 1.17.4.1). Catalysed by ribonucleoside-diphosphate reductase alpha chain: OM33_10600; ribonucleoside-diphosphate reductase beta chain: OM33_10595.
Step 8: dUDP <=> dUTP. ATP + dUDP <=> ADP + dUTP (R02331, EC 2.7.4.6). Catalysed by nucleoside-diphosphate kinase: OM33_06400.

Gluconeogenesis, oxaloacetate => fructose-6P (module M00003, complete in this genome):
Step 1: Oxaloacetate <=> Phosphoenolpyruvate. ATP + Oxaloacetate <=> ADP + Phosphoenolpyruvate + CO2 (R00341, EC 4.1.1.49). Catalysed by phosphoenolpyruvate carboxykinase (ATP): OM33_04450.
Step 2: Phosphoenolpyruvate <=> 2-Phospho-D-glycerate. Reaction R00658 (eno), as in step 9 of module M00001.
Step 3: 2-Phospho-D-glycerate <=> 3-Phospho-D-glycerate. Reaction R01518 (OM33_13975), as in step 8 of module M00001.
Step 4: 3-Phospho-D-glycerate <=> 3-Phospho-D-glyceroyl phosphate. Reaction R01512 (OM33_05795), as in step 7 of module M00001.
Step 5: 3-Phospho-D-glyceroyl phosphate <=> D-Glyceraldehyde 3-phosphate. Reaction R01061 (gapA, OM33_11480), as in step 6 of module M00001.
Step 6: D-Glyceraldehyde 3-phosphate <=> Glycerone phosphate. Reaction R01015 (OM33_08345), as in step 5 of module M00001.
Step 7: Glycerone phosphate + D-Glyceraldehyde 3-phosphate <=> D-Fructose 1,6-bisphosphate. Reaction R01068 (OM33_05800), as in step 4 of module M00001.
Step 8: D-Fructose 1,6-bisphosphate <=> D-Fructose 6-phosphate. D-Fructose 1,6-bisphosphate + H2O <=> D-Fructose 6-phosphate + Orthophosphate (R00762, EC 3.1.3.11). Catalysed by fructose-1,6-bisphosphatase I: OM33_00360.

Siroheme biosynthesis, glutamyl-tRNA => siroheme (module M00846, complete in this genome):
Step 1: L-Glutamyl-tRNA(Glu) <=> (S)-4-Amino-5-oxopentanoate. Reaction R04109 (hemA), as in step 2 of module M00121.
Step 2: (S)-4-Amino-5-oxopentanoate <=> 5-Aminolevulinate. Reaction R02272 (OM33_07150, OM33_14485), as in step 3 of module M00121.
Step 3: 5-Aminolevulinate <=> Porphobilinogen. Reaction R00036 (OM33_02465), as in step 4 of module M00121.
Step 4: Porphobilinogen <=> Hydroxymethylbilane. Reaction R00084 (OM33_03480), as in step 5 of module M00121.
